Murein Biosynthesis in an organism or community that the file does not name
Subsystem of SRR9220210.asm1 (Gibbons-Lab/2021_microbiome_course_data), a genome-scale metabolic model of an organism or community that the file does not name. It holds 13 reactions and 6 genes.
The model file names no subsystems; reactions are grouped by the subsystem or pathway that their identifiers have in BiGG, VMH, KEGG or MetaCyc, so a group may be only a fragment of its pathway.

- N-Acetyl-D-mannosamine + H2O + Phosphoenolpyruvate <-> N-Acetylneuraminate + Phosphate in the cytosol. N-Acetylneuraminate pyruvate-lyase (EC 2.5.1.56), no gene assigned. Rhea 19273, 19274; KEGG R01804; MetaNetX MNXR95297.
- H2O + Two linked disacharide pentapeptide and tripeptide murein units (uncrosslinked, middle of chain) -> D-Alanine + Two linked disacharide tetrapeptide and tripeptide murein units (uncrosslinked, middle of chain) in the periplasm. Murein D,D-carboxypeptidase (murein5p3p) (periplasm) (EC 3.4.16.4), encoded by k141_14_35. MetaNetX MNXR143209.
- H2O + Two linked disacharide tetrapeptide and tripeptide murein units (uncrosslinked, middle of chain) -> D-Alanine + Two linked disacharide tripeptide murein units (uncrosslinked, middle of chain) in the periplasm. Murein L,D-carboxypeptidase (murein4p3p) (periplasm) (EC 3.4.17.13), no gene assigned. MetaNetX MNXR143240.
- 2 Undecaprenyl-diphospho-N-acetylmuramoyl-(N-acetylglucosamine)-L-ala-D-glu-meso-2,6-diaminopimeloyl-D-ala-D-ala [cytosol] -> 2 H+ [cytosol] + Two linked disacharide pentapeptide murein units (uncrosslinked, middle of chain) [periplasm] + 2 Undecaprenyl diphosphate [cytosol]. Murein polymerizing transglycosylase, encoded by k141_149_43 or k141_178_57 or k141_215_10 or (k141_149_43 and k141_178_57) or (k141_178_57 and k141_215_10). MetaNetX MNXR143249.
- Two linked disacharide pentapeptide murein units (uncrosslinked, middle of chain) -> D-Alanine + Two disacharide linked murein units, pentapeptide crosslinked tetrapeptide (A2pm->D-ala) (middle of chain) in the periplasm. Murein crosslinking transpeptidase 1A:(A2pm->D-ala) (periplasm), encoded by k141_128_46 or k141_149_43 or k141_200_63 or k141_215_10 or (k141_128_46 and k141_149_43 and k141_200_63) or (k141_128_46 and k141_200_63 and k141_215_10). MetaNetX MNXR101426.
- H2O + Two disacharide linked murein units, pentapeptide crosslinked tetrapeptide (A2pm->D-ala) (middle of chain) -> D-Alanine + Two disacharide linked murein units, tetrapeptide corsslinked tetrapeptide (A2pm->D-ala) (middle of chain) in the periplasm. Murein D,D-carboxypeptidase (murein5px4p) (periplasm) (EC 3.4.16.4), encoded by k141_14_35. MetaNetX MNXR143206.
- Two linked disacharide pentapeptide murein units (uncrosslinked, middle of chain) -> D-Alanyl-D-alanine + Two disacharide linked murein units, pentapeptide corsslinked tripeptide (A2pm->A2pm) (middle of chain) in the periplasm. Murein crosslinking transpeptidase 1B:(A2pm->A2pm) (periplasm), encoded by k141_149_43 or k141_200_63 or k141_215_10. MetaNetX MNXR143204.
- H2O + Two linked disacharide pentapeptide murein units (uncrosslinked, middle of chain) -> D-Alanine + Two linked disacharide pentapeptide and tetrapeptide murein units (uncrosslinked, middle of chain) in the periplasm. Murein D,D-carboxypeptidase (murein5p5p) (periplasm) (EC 3.4.16.4), encoded by k141_14_35. MetaNetX MNXR101431.
- H2O + Two linked disacharide pentapeptide and tetrapeptide murein units (uncrosslinked, middle of chain) -> D-Alanine + Two linked disacharide tetrapeptide murein units (uncrosslinked, middle of chain) in the periplasm. Murein D,D-carboxypeptidase (murein5p4p) (periplasm) (EC 3.4.16.4), encoded by k141_14_35. MetaNetX MNXR143208.
- H2O + Two linked disacharide tetrapeptide murein units (uncrosslinked, middle of chain) -> D-Alanine + Two linked disacharide tetrapeptide and tripeptide murein units (uncrosslinked, middle of chain) in the periplasm. Murein L,D-carboxypeptidase (murein4p4p) (periplasm) (EC 3.4.17.13), no gene assigned. MetaNetX MNXR143238.
- Two linked disacharide pentapeptide murein units (uncrosslinked, middle of chain) [periplasm] + Undecaprenyl-diphospho-N-acetylmuramoyl-(N-acetylglucosamine)-L-ala-D-glu-meso-2,6-diaminopimeloyl-D-ala-D-ala [cytosol] -> H+ [cytosol] + Three linked disacharide pentapeptide murein units (uncrosslinked, middle of chain) [periplasm] + Undecaprenyl diphosphate [cytosol]. Murein polymerizing transglycosylase 2 (three linked units), encoded by k141_149_43 or k141_178_57 or k141_215_10 or (k141_149_43 and k141_178_57) or (k141_178_57 and k141_215_10). MetaNetX MNXR143250.
- Three linked disacharide pentapeptide murein units (uncrosslinked, middle of chain) -> 2 D-Alanine + Three disacharide linked murein units (pentapeptide crosslinked tetrapeptide (A2pm->D-ala) tetrapeptide corsslinked tetrapeptide (A2pm->D-ala)) (middle of chain) in the periplasm. Murein crosslinking transpeptidase 1A:(A2pm->D-ala) (periplasm), encoded by k141_128_46 or k141_149_43 or k141_200_63 or k141_215_10 or (k141_128_46 and k141_149_43 and k141_200_63) or (k141_128_46 and k141_200_63 and k141_215_10). MetaNetX MNXR143205.
- H2O + Three disacharide linked murein units (pentapeptide crosslinked tetrapeptide (A2pm->D-ala) tetrapeptide corsslinked tetrapeptide (A2pm->D-ala)) (middle of chain) -> D-Alanine + Three disacharide linked murein units (tetrapeptide crosslinked tetrapeptide (A2pm->D-ala) & tetrapeptide corsslinked tetrapeptide (A2pm->D-ala)) (middle of chain) in the periplasm. Murein D,D-carboxypeptidase (murein5px4px4p) (periplasm) (EC 3.4.16.4), encoded by k141_14_35. MetaNetX MNXR143207.

Genes: k141_128_46, k141_149_43, k141_200_63, k141_215_10, k141_14_35, k141_178_57